A KEGG organism pathway
Organism: Chlamydia trachomatis C/TW-3 (Prokaryotes > Bacteria > Chlamydiota > Chlamydia)
Projected from a reference pathway through KEGG orthologs, so not all of it need apply to this organism.

[Genes]
* CTW3_01395: cysteine desulfurase [K04487; EC 2.8.1.7]
* CTW3_04020: aminotransferase [K04487; EC 2.8.1.7]
* CTW3_01550: thiouridylase [K00566; EC 2.8.1.13]

This pathway is Sulfur relay system - Chlamydia trachomatis C/TW-3.
KEGG pathway ctct04122
Class: Genetic Information Processing > Folding, sorting and degradation

Ubiquitin and ubiquitin-like proteins (Ubls) are signalling messengers that control many cellular functions, such as cell proliferation, apoptosis, and DNA repair. It is suggested that Ub-protein modification evolved from prokaryotic sulfurtransfer systems. Molybdenum cofactor (Moco) and thiamin are sulfur-containing cofactors whose biosynthesis includes a key sulfur transfer step that uses unique sulfur carrier proteins, MoaD and ThiS. Ubiquitin, MoaD, and ThiS are all structurally related proteins whose C-termini are activated through adenylation by homologous E1-like enzymes. s2T biosynthesis may share similar chemistry with Moco and thiamin synthesis. In Saccharomyces cerevisiae, Urm1 and Uba4 function as part of a ubl protein conjugation system, though they have sequence homology to bacterial sulfur-transfer enzymes and the ability to function in sulfur transfer.
